output_orthofinder_from_UTI89 (PaulineGHG/aucomana): adenine and adenosine salvage V
Organism: an organism or community that the file does not name
3 reactions and 3 genes.

1. adenosine deaminase (ADENODEAMIN-RXN)
   adenosine + H+ + H2O → inosine + ammonium  (cytosol)
   Genes: ECIAI1_1674

2. inosine-guanosine kinase (INOSINEKIN-RXN)
   inosine + ATP → H+ + IMP + ADP  (cytosol)
   Genes: ECIAI1_0480

3. purine nucleoside phosphorylase (ADENPHOSPHOR-RXN)
   adenosine + phosphate ⇌ adenine + α-D-ribose-1-phosphate  (cytosol)
   Genes: ECIAI1_4607